Generated by homology with MetaCyc database (JunGeng/Microbiota-D3): dTDP-L-olivose biosynthesis
Organism: Parabacteroides merdae ATCC 43184
3 reactions and 3 genes.

- alpha-D-glucopyranose 1-phosphate + H+ + dTTP → dTDP-alpha-D-glucose + diphosphate in the system. glucose-1-phosphate thymidylyltransferase;dTDP-glucose pyrophosphorylase (EC 2.7.7.24), encoded by rfbA [WP_005635387.1].
- dTDP-alpha-D-glucose → dTDP-4-dehydro-6-deoxy-alpha-D-glucopyranose + H2O in the system. dTDP-glucose 4,6-dehydratase;dTDP-D-glucose 4,6-dehydratase;dTDP-glucose-4,6-dehydratase (EC 4.2.1.46), encoded by rfbB [WP_005635132.1].
- dTDP-3,4-didehydro-2,6-dideoxy-alpha-D-glucose + NADPH + H+ → dTDP-4-dehydro-2,6-dideoxy-alpha-D-threo-hexopyranose + NADP+ in the system. dTDP-2,6-dideoxy-D-glycero-hex-2-enos-4-ulose 3-ketoreductase;dTDP-3,4-didehydro-2,6-dideoxy-alpha-D-glucose reductase;dTDP-3,4-diketo-2,6-dideoxy-D-glucose 3-ketoreductase (EC 1.1.1.384), encoded by DY317_RS17110 [WP_005638740.1]. PMID 11932454.

Genes: rfbA, rfbB, DY317_RS17110